Cardiolipin Biosynthesis CL(i-12:0/i-20:0/a-13:0/i-22:0) (SMP0053681, PW054589)

Organism: Homo sapiens
Category: Disease

Summary
Cardiolipin (CL) is an important component of the inner mitochondrial membrane where it constitutes about 20% of the total lipid composition. It is essential for the optimal function of numerous enzymes that are involved in mitochondrial energy metabolism. (Wikipedia) Cardiolipin biosynthesis occurs mainly in the mitochondria, but there also exists an alternative synthesis route for CDP-diacylglycerol that takes place in the endoplasmic reticulum. This second route may supplement this pathway. All membrane-localized enzymes are coloured dark green in the image. First, dihydroxyacetone phosphate (or glycerone phosphate) from glycolysis is used by the cytosolic enzyme glycerol-3-phosphate dehydrogenase [NAD(+)] to synthesize sn-glycerol 3-phosphate. Second, the mitochondrial outer membrane enzyme glycerol-3-phosphate acyltransferase esterifies an acyl-group to the sn-1 position of sn-glycerol 3-phosphate to form 1-acyl-sn-glycerol 3-phosphate (lysophosphatidic acid or LPA). Third, the enzyme 1-acyl-sn-glycerol-3-phosphate acyltransferase converts LPA into phosphatidic acid (PA or 1,2-diacyl-sn-glycerol 3-phosphate) by esterifying an acyl-group to the sn-2 position of the glycerol backbone. PA is then transferred to the inner mitochondrial membrane to continue cardiolipin synthesis. Fourth, magnesium-dependent phosphatidate cytidylyltransferase catalyzes the conversion of PA into CDP-diacylglycerol. Fifth, CDP-diacylglycerol--glycerol-3-phosphate 3-phosphatidyltransferase synthesizes phosphatidylglycerophosphate (PGP). Sixth, phosphatidylglycerophosphatase and protein-tyrosine phosphatase dephosphorylates PGP to form phosphatidylglycerol (PG). Last, cardiolipin synthase catalyzes the synthesis of cardiolipin by transferring a phosphatidyl group from a second CDP-diacylglycerol to PG. It requires a divalent metal cation cofactor. Newly synthesized cardiolipins undergo remodeling, a process carried out by the enzyme tafazzin. A mutated tafazzin gene disrupts this post-synthetic remodeling and causes Barth syndrome (BTHS), an X-linked human disease (PMID: 16973164). BTHS patients seem to lack acyl specificity and consequently, many potential cardiolipin species can exist (PMID: 16226238).

Reactions
1. NADH + Dihydroxyacetone phosphate + Hydrogen Ion => NAD + Glycerol 3-phosphate; enzyme: Glycerol-3-phosphate dehydrogenase [NAD(+)], cytoplasmic (GPD1)
2. Isododecanoyl-CoA + Glycerol 3-phosphate => Coenzyme A + LPA(i-12:0/0:0); enzyme: Glycerol-3-phosphate acyltransferase 1, mitochondrial (GPAM)
3. LPA(i-12:0/0:0) + Isoeicosanoyl-CoA => Coenzyme A + PA(i-12:0/i-20:0); enzyme: 1-acyl-sn-glycerol-3-phosphate acyltransferase epsilon (AGPAT5)
4. Cytidine triphosphate + PA(i-12:0/i-20:0) => CDP-DG(i-12:0/i-20:0) + Pyrophosphate; enzyme: Phosphatidate cytidylyltransferase 2 (CDS2); EC 2.7.7.41
5. CDP-DG(i-12:0/i-20:0) + Glycerol 3-phosphate => Cytidine monophosphate + PGP(i-12:0/i-20:0); enzyme: CDP-diacylglycerol--glycerol-3-phosphate 3-phosphatidyltransferase, mitochondrial (PGS1); EC 2.7.8.5
6. Water + PGP(i-12:0/i-20:0) => Phosphate + PG(i-12:0/i-20:0); enzyme: Phosphatidylglycerophosphatase and protein-tyrosine phosphatase 1 (PTPMT1)
7. CDP-DG(a-13:0/i-22:0) + PG(i-12:0/i-20:0) => Cytidine monophosphate + CL(i-12:0/i-20:0/a-13:0/i-22:0); enzyme: Cardiolipin synthase (CRLS1)

Linked pathways
Glycolysis via Dihydroxyacetone phosphate

Proteins
Phosphatidate cytidylyltransferase 2 (CDS2, O95674); Cardiolipin synthase (CRLS1, Q9UJA2); CDP-diacylglycerol--glycerol-3-phosphate 3-phosphatidyltransferase, mitochondrial (PGS1, Q32NB8); Glycerol-3-phosphate acyltransferase 1, mitochondrial (GPAM, Q9HCL2); Glycerol-3-phosphate dehydrogenase [NAD(+)], cytoplasmic (GPD1, P21695); Phosphatidylglycerophosphatase and protein-tyrosine phosphatase 1 (PTPMT1, Q8WUK0); 1-acyl-sn-glycerol-3-phosphate acyltransferase epsilon (AGPAT5, Q9NUQ2)

Metabolites
CDP-DG(a-13:0/i-22:0); CDP-DG(i-12:0/i-20:0); CL(i-12:0/i-20:0/a-13:0/i-22:0); Coenzyme A; Cytidine monophosphate; Cytidine triphosphate; Dihydroxyacetone phosphate; Glycerol 3-phosphate; Hydrogen Ion; Isododecanoyl-CoA; Isoeicosanoyl-CoA; LPA(i-12:0/0:0); NAD; NADH; PA(i-12:0/i-20:0); PG(i-12:0/i-20:0); PGP(i-12:0/i-20:0); Phosphate; Pyrophosphate; Water

References
PMID 16678169, PMID 21173190, PMID 22409430, PMID 18238778, PMID 16460752, PMID 24549054, PMID 7772607, PMID 14702039, PMID 17974005